One subsystem of Path2Models BMID000000140935, a genome-scale metabolic model of Oceanobacillus iheyensis (strain DSM 14371 / JCM 11309 / KCTC 3954 / HTE831): 13 reactions and 18 genes.
The model assigns no subsystems; reactions are grouped by the KEGG pathway of their KEGG reaction, so a group may be only a fragment of its pathway. Arrows are two-way because the pipeline did not curate directions.

1. ATP:thiamine-diphosphate phosphotransferase, EC 2.7.4.15, 2.7.6.2
   Thiamin triphosphate + ADP ⇌ ATP + Thiamine diphosphate  (intracellular)
   Genes: OB1512

2. ATP:thiamin-phosphate phosphotransferase, EC 2.7.4.16
   ATP + thiamine(1+) monophosphate(2-) ⇌ ADP + Thiamine diphosphate  (intracellular)
   Genes: OB0644 or MetaCyc_GI2A_707_MONOMER

3. ATP:thiamine diphosphotransferase, EC 2.7.6.2
   H(+) + AMP + Thiamine diphosphate ⇌ ATP + Thiamine  (intracellular)
   Genes: OB1512

4. Thiamin hydrolase, EC 3.5.99.2
   H2O + Thiamine ⇌ H(+) + 4-amino-5-hydroxymethyl-2-methylpyrimidine + 5-(2-hydroxyethyl)-4-methylthiazole  (intracellular)
   Genes: OB0475 or OB0641

5. ATP:4-amino-5-hydroxymethyl-2-methylpyrimidine 5-phosphotransferase, EC 2.7.1.49
   H(+) + ADP + 4-amino-2-methyl-5-phosphonatomethylpyrimidine(2-) ⇌ ATP + 4-amino-5-hydroxymethyl-2-methylpyrimidine  (intracellular)
   Genes: OB0474 or MetaCyc_GI2A_521_MONOMER

6. ATP:4-methyl-5-(2-hydroxyethyl)-thiazole 2-phosphotransferase, EC 2.7.1.50
   H(+) + ADP + 4-methyl-5-(2-phosphonatooxyethyl)thiazole(2-) ⇌ ATP + 5-(2-hydroxyethyl)-4-methylthiazole  (intracellular)
   Genes: OB0473 or OB0643 or MetaCyc_GI2A_520_MONOMER or MetaCyc_GI2A_703_MONOMER

7. Thiamin diphosphate phosphohydrolase, EC 3.6.1.15
   H2O + Thiamine diphosphate ⇌ H(+) + thiamine(1+) monophosphate(2-) + phosphate  (intracellular)
   Genes: OB0644

8. 2-methyl-4-amino-5-hydroxymethylpyrimidine-diphosphate:4-methyl-5-(2-phosphoethyl)-thiazole 2-methyl-4-aminopyridine-5-methenyltransferase, EC 2.5.1.3
   H(+) + 2-Methyl-4-amino-5-hydroxymethylpyrimidine diphosphate + 4-methyl-5-(2-phosphonatooxyethyl)thiazole(2-) ⇌ diphosphate(3-) + thiamine(1+) monophosphate(2-)  (intracellular)
   Genes: OB0472 or MetaCyc_GI2A_519_MONOMER

9. Thiamin-triphosphate phosphohydrolase, EC 3.6.1.28
   Thiamin triphosphate + H2O ⇌ H(+) + Thiamine diphosphate + phosphate  (intracellular)
   Genes: OB1512

10. L-cysteine:[ThiI] sulfurtransferase, EC 2.8.1.7
   L-cysteine zwitterion + [Enzyme]-cysteine ⇌ L-alanine zwitterion + [Enzyme]-S-sulfanylcysteine  (intracellular)
   Genes: OB2015 or OB2199 or OB2378

11. R07461
   [Enzyme]-S-sulfanylcysteine + C15813 ⇌ C15814  (intracellular)
   Genes: OB2198

12. ATP:4-amino-2-methyl-5-phosphomethylpyrimidine phosphotransferase, EC 2.7.4.7
   2-Methyl-4-amino-5-hydroxymethylpyrimidine diphosphate + ADP ⇌ ATP + 4-amino-2-methyl-5-phosphonatomethylpyrimidine(2-)  (intracellular)
   Genes: OB0474 or MetaCyc_GI2A_521_MONOMER or MetaCyc_GI2A_1116_MONOMER

13. 1-Deoxy-D-xylulose-5-phosphate pyruvate-lyase (carboxylating), EC 2.2.1.7
   H(+) + pyruvate + D-glyceraldehyde 3-phosphate ⇌ CO(2) + 1-deoxy-D-xylulose 5-phosphate(2-)  (intracellular)

Subsystem: Thiamine metabolism